Synthesis and degradation of ketone bodies in Nostoc punctiforme (strain ATCC 29133 / PCC 73102)
Subsystem of Path2Models BMID000000140371, a genome-scale metabolic model of Nostoc punctiforme (strain ATCC 29133 / PCC 73102). It holds 1 reaction and 1 gene.
The model assigns no subsystems; reactions are grouped by the KEGG pathway of their KEGG reaction, so a group may be only a fragment of its pathway. Arrows are two-way because the pipeline did not curate directions.

reaction | equation | compartment | EC | gene rule | PMID
MNXR2982_i: acetyl-CoA:acetoacetyl-CoA C-acetyltransferase (thioester-hydrolysing, carboxymethyl-forming) | H(+) + CoA + (3S)-3-hydroxy-3-methylglutaryl-CoA(5-) <=> acetoacetyl-CoA(4-) + H2O + acetyl-CoA(4-) | intracellular | 2.3.3.10, 4.1.3.5 | Npun_F3165 | -